# Sulfur relay system - Neomoorella thermoacetica DSM 521
KEGG pathway mtho04122
Organism: Neomoorella thermoacetica DSM 521 (Prokaryotes > Bacteria > Clostridia > Neomoorella)
Projected from a reference pathway through KEGG orthologs, so not all of it need apply to this organism.
Class: Genetic Information Processing > Folding, sorting and degradation

[Interactions and regulation (reference wiring, genes placed by orthology)]
- iscS1/iscS2 activates tusA3/MOTHE_c14280 [tusA].
- tusB activates dsrF.
- iscS1/iscS2 activates thiI.

[Genes]
- iscS1 (MOTHE_c02100): cysteine desulfurase IscS [K04487; EC 2.8.1.7]
- iscS2 (MOTHE_c16590): cysteine desulfurase IscS [K04487; EC 2.8.1.7]
- MOTHE_c14280: hypothetical protein [K04085; EC 2.8.1.-]
- tusA3 (MOTHE_c16320): sulfurtransferase TusA [K04085; EC 2.8.1.-]
- tusB (MOTHE_c03710): protein TusB [K07237]
- dsrF (MOTHE_c03700): intracellular sulfur oxidation protein DsrF [K07236]
- mnmA (MOTHE_c16560): tRNA-specific 2-thiouridylase MnmA [K00566; EC 2.8.1.13]
- moaA2 (MOTHE_c21890): cyclic pyranopterin monophosphate synthase [K03639; EC 4.1.99.22]
- MOTHE_c06630: ThiS family protein [K03636]
- moaC (MOTHE_c21880): cyclic pyranopterin monophosphate synthase accessory protein [K03637; EC 4.6.1.17]
- mog (MOTHE_c21860): molybdopterin adenylyltransferase [K03831; EC 2.7.7.75]
- thiI (MOTHE_c02090): putative tRNA sulfurtransferase [K03151; EC 2.8.1.4]
- thiS1 (MOTHE_c16690): sulfur carrier protein ThiS [K03154]
- thiS2 (MOTHE_c20080): sulfur carrier protein ThiS [K03154]
